AGORA2 Enterococcus faecalis TX0312: Vitamin B6 metabolism
Organism: Enterococcus faecalis TX0312
6 reactions and 7 genes.

- Water + O-Phospho-4-hydroxy-L-threonine -> 4-Hydroxy-L-threonine + hydrogenphosphate in the cytosol. 4-Hydroxy-L-threonine synthase (EC 4.2.3.1), encoded by HMPREF9508_RS08445 or WP_002356733.1.
- 4-Hydroxy-L-threonine + proton <-> 3-Aminopropane-1,2-diol + Carbon dioxide in the cytosol. 4-Hydroxy-L-threonine decarboxylase, encoded by WP_002355939.1.
- 4-Phospho-D-erythronate + Nicotinamide adenine dinucleotide <-> proton + Nicotinamide adenine dinucleotide - reduced + 2-Oxo-3-hydroxy-4-phosphobutanoate in the cytosol. Erythronate 4-phosphate (4per) dehydrogenase (EC 1.1.1.290), encoded by 749505.3.753_4.peg.
- ATP + Pyridoxamine -> ADP + proton + Pyridoxamine 5-phosphate in the cytosol. Pyridoxamine Kinase (EC 2.7.1.35), encoded by WP_002356734.1 or HMPREF9508_RS08450.
- ATP + Pyridoxal -> ADP + proton + Pyridoxal 5-phosphate in the cytosol. Pyridoxal Kinase (EC 2.7.1.35), encoded by 749505.3.326_12.peg.
- ATP + Pyridoxine -> ADP + proton + Pyridoxine 5-phosphate in the cytosol. Pyridoxine Kinase (EC 2.7.1.35), encoded by HMPREF9508_RS08450 or WP_002356734.1.